Path2Models BMID000000142193: Benzoxazinoid biosynthesis
Organism: Streptococcus pneumoniae SPN994039
1 reaction and 1 gene.
The model assigns no subsystems; reactions are grouped by the KEGG pathway of their KEGG reaction, so a group may be only a fragment of its pathway. Arrows are two-way because the pipeline did not curate directions.

1. (1S,2R)-1-C-(indol-3-yl)glycerol 3-phosphate D-glyceraldehyde-3-phosphate-lyase (MNXR5141_i), EC 4.1.2.8, 4.2.1.20
   indole + D-glyceraldehyde 3-phosphate <=> (1S,2R)-1-C-(indol-3-yl)glycerol 3-phosphate(2-)  (intracellular)
   Genes: SPN994039_15860